One subsystem of AGORA2 Yersinia enterocolitica subsp enterocolitica 8081, a genome-scale metabolic model of Yersinia enterocolitica subsp enterocolitica 8081, version 2.01: 19 reactions and 10 genes.

1. 8-amino-7-oxononanoate synthase, EC 2.3.1.47
   L-alanine + proton + Pimeloyl-CoA ⇌ 8-Amino-7-oxononanoate + Carbon dioxide + Coenzyme A  (cytosol)

2. adenosylmethionine-8-amino-7-oxononanoate transaminase, EC 2.6.1.62
   8-Amino-7-oxononanoate + S-Adenosyl-L-methionine ⇌ S-Adenosyl-4-methylthio-2-oxobutanoate + 7,8-Diaminononanoate  (cytosol)
   Genes: 393305.7.3092.peg

3. dethiobiotin synthase, EC 6.3.3.3
   ATP + Carbon dioxide + 7,8-Diaminononanoate → ADP + Dethiobiotin + 3 proton + hydrogenphosphate  (cytosol)
   Genes: 393305.7.3088.peg

4. Biotin synthase, EC 2.8.1.6
   S-Adenosyl-L-methionine + Dethiobiotin + Sulfur → Biotin + 5-Deoxyadenosine + proton + L-methionine  (cytosol)
   Genes: 393305.7.3091.peg

5. 8-amino-7-oxononanoate synthase (pimeloyl-ACP), EC 2.3.1.47
   L-alanine + proton + Pimeloyl-ACP ⇌ 8-Amino-7-oxononanoate + acyl carrier protein + Carbon dioxide  (cytosol)
   Genes: 393305.7.peg.3090

6. Biotin sulfoxide reductase, EC 1.-.-.-
   d-biotin d-sulfoxide + proton + Nicotinamide adenine dinucleotide - reduced → Biotin + Water + Nicotinamide adenine dinucleotide  (cytosol)
   Genes: g.26596.CDS.3809

7. Biotin sulfoxide reductase, EC 1.-.-.-
   d-biotin d-sulfoxide + proton + Nicotinamide adenine dinucleotide phosphate - reduced → Biotin + Water + Nicotinamide adenine dinucleotide phosphate  (cytosol)
   Genes: g.26596.CDS.3809

8. biotin-carboxyl-carrier-protein:carbon-dioxide ligase (ADP-forming)
   Holocarboxylase (biotin covalent bound to Lys residue of apoC) + ATP + Bicarbonate → ADP + Carboxybiotin-carboxyl-carrier protein + proton + hydrogenphosphate  (cytosol)
   Genes: g.26596.CDS.593 and g.26596.CDS.4400 and unknown gene and g.26596.CDS.4248

9. Biotinidase (Biotin), EC 3.5.1.12
   Biocytin + Water → Biotin + L-lysine  (cytosol)
   Genes: g.26596.CDS.207

10. Malonyl-CoA methyltransferase BioC, EC 2.1.1.197
   S-Adenosyl-L-methionine + Malonyl-CoA → S-Adenosyl-L-homocysteine + Malonyl-CoA methyl ester  (cytosol)

11. Malonyl-CoA condensation catalyzed by FabH
   proton + Malonyl-[acyl-carrier protein] + Malonyl-CoA methyl ester → 3-ketoglutaryl-ACP methyl ester + Carbon dioxide + Coenzyme A  (cytosol)

12. 3-ketoacyl-ACP-reductase (FabG)
   3-ketoglutaryl-ACP methyl ester + proton + Nicotinamide adenine dinucleotide phosphate - reduced → 3-hydroxyglutaryl-ACP methyl ester + Nicotinamide adenine dinucleotide phosphate  (cytosol)

13. 3-hydroxyacyl-ACP-dehydratase (FabZ)
   3-hydroxyglutaryl-ACP methyl ester → Enoylglutaryl-ACP methyl ester + Water  (cytosol)

14. Enoyl-ACP-reductase (FabI)
   Enoylglutaryl-ACP methyl ester + proton + Nicotinamide adenine dinucleotide phosphate - reduced → Glutaryl-ACP methyl ester + Nicotinamide adenine dinucleotide phosphate  (cytosol)

15. Glutaryl-ACP condensation catalyzed by FabB or FabF
   Glutaryl-ACP methyl ester + proton + Malonyl-[acyl-carrier protein] → 3-ketopimeloyl-ACP methyl ester + acyl carrier protein + Carbon dioxide  (cytosol)

16. 3-ketoacyl-ACP-reductase (FabG)
   3-ketopimeloyl-ACP methyl ester + proton + Nicotinamide adenine dinucleotide phosphate - reduced → 3-hydroxypimeloyl-ACP methyl ester + Nicotinamide adenine dinucleotide phosphate  (cytosol)

17. 3-hydroxyacyl-ACP-dehydratase (FabZ)
   3-hydroxypimeloyl-ACP methyl ester → Enoylpimeloyl-ACP methyl ester + Water  (cytosol)

18. Enoyl-ACP-reductase (FabI)
   Enoylpimeloyl-ACP methyl ester + proton + Nicotinamide adenine dinucleotide phosphate - reduced → Nicotinamide adenine dinucleotide phosphate + Pimeloyl-ACP methyl ester  (cytosol)

19. Cleavage of ester from pimeloyl-ACP methyl ester (BioH), EC 3.1.1.85
   Water + Pimeloyl-ACP methyl ester → proton + methanol + Pimeloyl-ACP  (cytosol)
   Genes: 393305.7.4253_4.peg

Genes: 393305.7.3092.peg, 393305.7.peg.3090, g.26596.CDS.3809, g.26596.CDS.593, g.26596.CDS.4400, g.26596.CDS.4248, g.26596.CDS.207, 393305.7.3091.peg, 393305.7.3088.peg, 393305.7.4253_4.peg

Subsystem: Biotin metabolism